Channel-type facilitator in an organism or community that the file does not name
Subsystem of SRR9222281.asm1 (Gibbons-Lab/2021_microbiome_course_data), a genome-scale metabolic model of an organism or community that the file does not name. It holds 3 reactions and 10 genes.
The model file names no subsystems; reactions are grouped by the subsystem or pathway that their identifiers have in BiGG, VMH, KEGG or MetaCyc, so a group may be only a fragment of its pathway.

reaction | equation | compartment | EC | gene rule | PMID
Potassium transport out via proton antiport | H+ [extracellular space] + Potassium [cytosol] -> H+ [cytosol] + Potassium [extracellular space] | several | - | k141_2025_199 | -
Nitrite transport, extracellular | Nitrite [cytosol] <-> Nitrite [extracellular space] | several | - | k141_1084_2 or k141_1531_32 or k141_2412_107 or k141_312_10 or k141_560_185 | -
Cation Diffusion Facilitator (Cdf) Tcdb:2.A.4.2.3 | Zinc [extracellular space] -> Zinc [cytosol] | several | - | k141_481_36 or k141_554_1 or k141_560_12 or k141_90_83 | -

Genes: k141_2025_199, k141_1084_2, k141_1531_32, k141_2412_107, k141_312_10, k141_560_185, k141_481_36, k141_554_1, k141_560_12, k141_90_83